One subsystem of 679191.3 (emmamglass/ProbioticsAndWomensHealth), a genome-scale metabolic model of Prevotella amnii CRIS 21A-A: 3 reactions and 6 genes.
The model file names no subsystems; reactions are grouped by the subsystem or pathway that their identifiers have in BiGG, VMH, KEGG or MetaCyc, so a group may be only a fragment of its pathway.
The model names genes by KEGG entries, such as alq:C7Y71_002135. These are probably homologs, not this organism's own genes.

reaction | equation | compartment | EC | gene rule | PMID
Digalactosylceramide galactohydrolase | Digalactosylceramide + H2O ⇌ beta D-Galactose + Cerebroside | cytosol | 3.2.1.22 | alq:C7Y71_002135 or bsca:BBSC_1866 | -
Acylneuraminyl hydrolase | 5-acetamido-3,5-dideoxy-D-glycero-beta-D-galacto-non-2-ulopyranosonate + Cerebroside ⇌ GM4 + H2O | cytosol | 3.2.1.18 | poc:NCTC13071_00179 | -
R06099 | LacCer + H2O ⇌ Glucocerebroside + alpha-D-Galactose | cytosol | 3.2.1.23 | pfus:ADJ77_01075 or lrs:PX52LOC_03356 or alus:STSP2_02529 | -

Subsystem: Sphingolipid metabolism